One subsystem of Gut microbiome atlas model msp_0349, a genome-scale metabolic model of Bacteroides sp. An19 & An51A & An269 & An279 & CAG:702 (metagenomic species pangenome msp_0349): 13 reactions.
The model file names no subsystems; reactions are grouped by the subsystem or pathway that their identifiers have in BiGG, VMH, KEGG or MetaCyc, so a group may be only a fragment of its pathway.

1. 2-Acetolactate pyruvate-lyase (carboxylating), EC 2.2.1.6, 4.1.3.18
   2 Pyruvate + H+ → CO2 + ALCTT  (cytosol)

2. 2,3-Dihydroxy-3-methylbutanoate:NADP+ oxidoreductase (isomerizing), EC 1.1.1.86
   NADPH + H+ + ALCTT → NADP + 2,3-Dihydroxy-isovalerate  (cytosol)

3. 2,3-Dihydroxy-3-methylbutanoate hydro-lyase, EC 4.2.1.9
   2,3-Dihydroxy-isovalerate → H2O + 3-Methyl-2-oxobutanoate  (cytosol)

4. 5,10-Methylenetetrahydrofolate:3-methyl-2-oxobutanoate, EC 2.1.2.11
   H2O + 3-Methyl-2-oxobutanoate + 5-10-Methylenetetrahydrofolate ⇌ Tetrahydrofolate + 2-Dehydropantoate  (cytosol)

5. (R)-Pantoate:NADP+ 2-oxidoreductase, EC 1.1.1.169
   NADPH + H+ + 2-Dehydropantoate → NADP + Pantoate  (cytosol)

6. ATP:pantothenate 4'-phosphotransferase, EC 2.7.1.33, 2.7.1.34
   ATP + Pantetheine → ADP + Phosphopantetheine  (cytosol)

7. ATP:pantetheine-4'-phosphate adenylyltransferase, EC 2.7.7.3
   ATP + Phosphopantetheine ⇌ PPi + Dephospho-CoA  (cytosol)

8. ATP:dephospho-CoA 3'-phosphotransferase, EC 2.7.1.24
   ATP + Dephospho-CoA → ADP + CoA  (cytosol)

9. ATP:pantothenate 4'-phosphotransferase, EC 2.7.1.33
   ATP + N-Pantothenoylcysteine ⇌ ADP + (R)-4'-Phosphopantothenoyl-L-cysteine  (cytosol)

10. N-[(R)-4'-Phosphopantothenoyl]-L-cysteine carboxy-lyase, EC 4.1.1.36
   H+ + (R)-4'-Phosphopantothenoyl-L-cysteine → CO2 + Phosphopantetheine  (cytosol)

11. CoA:apo-[acyl-carrier-protein] pantetheinephosphotransferase, EC 2.7.8.7
   CoA + apo-ACP → Adenosine 3-5-bisphosphate + ACP  (cytosol)

12. ATP:pantothenate 4'-phosphotransferase, EC 2.7.1.33
   ATP + PAN → ADP + 4-phosphopantothenate  (cytosol)

13. phosphopantothenate-cysteine ligase, EC 6.3.2.5
   CTP + L-Cysteine + 4-phosphopantothenate → PPi + CMP + (R)-4'-Phosphopantothenoyl-L-cysteine  (cytosol)

Subsystem: Pantothenate and CoA biosynthesis